727.532 (emmamglass/ProbioticsAndWomensHealth): Lysine biosynthesis
Organism: Haemophilus influenzae
10 reactions and 12 genes.
The model file names no subsystems; reactions are grouped by the subsystem or pathway that their identifiers have in BiGG, VMH, KEGG or MetaCyc, so a group may be only a fragment of its pathway.
Gene identifiers with a prefix, such as ble:BleG1_2410, appear to be sequence matches in KEGG and can belong to other species.

reaction | equation | compartment | EC | gene rule | PMID
N6-Acetyl-LL-2,6-diaminoheptanedioate amidohydrolase | N-acetyl-LL-2,6-diaminopimelate + H2O ⇌ LL-2,6-Diaminopimelate + Acetate | cytosol | 3.5.1.47 | ble:BleG1_2410 | -
N-Succinyl-LL-2,6-diaminoheptanedioate amidohydrolase | N-Succinyl-L-2,6-diaminopimelate + H2O ⇌ Succinate + LL-2,6-Diaminopimelate | cytosol | 3.5.1.18 | hit:NTHI0182 | -
DAPE | LL-2,6-Diaminopimelate ⇌ meso-2,6-Diaminopimelate | cytosol | 5.1.1.7 | hiw:NTHI477_00958 | -
DAP-decarboxylase | meso-2,6-Diaminopimelate + H+ → L-Lysine + CO2 | cytosol | 4.1.1.20 | hit:NTHI0884 | -
Udp-N-Acetylmuramoyl-L-Alanyl-D-Glutamate:(L)-Meso-2,6-Diaminoheptanedioate Gamma-Ligase (Adp-Forming) | UDP-N-acetylmuramoyl-L-alanyl-D-glutamate + ATP + meso-2,6-Diaminopimelate → UDP-N-acetylmuramoyl-L-alanyl-D-gamma-glutamyl-meso-2-6-diaminopimelate + ADP + Phosphate + H+ | cytosol | 6.3.2.13 | hiw:NTHI477_00604 | -
UDP-N-acetylmuramoyl-L-alanyl-D-glutamyl-meso-2,6-diaminopimeloyl-D-alanyl-D-alanine synthetase | Ala-Ala + UDP-N-acetylmuramoyl-L-alanyl-D-gamma-glutamyl-meso-2-6-diaminopimelate + ATP ⇌ UDP-N-acetylmuramoyl-L-alanyl-D-glutamyl-6-carboxy-L-lysyl-D-alanyl- D-alanine + ADP + Phosphate + H+ | cytosol | 6.3.2.10, 6.3.2.15 | hiw:NTHI477_00603 or halk:CUU95_12670 or thu:AC731_011185 or hmo:HM1_1592 | -
Succinyl-Coa:2,3,4,5-Tetrahydropyridine-2,6-Dicarboxylate N-Succinyltransferase | tetrahydrodipicolinate + H2O + Succinyl-CoA ⇌ N-Succinyl-L-2-amino-6-oxopimelate + CoA | cytosol | 2.3.1.117 | hin:HI1634 or sper:EW093_11820 | -
N-Succinyl-L-2,6-Diaminoheptanedioate:2-Oxoglutarate Amino-Transferase | 2-Oxoglutarate + N-Succinyl-L-2,6-diaminopimelate ⇌ L-Glutamate + N-Succinyl-L-2-amino-6-oxopimelate | cytosol | 2.6.1.17 | - | -
(S)-2,3,4,5-tetrahydropyridine-2,6-dicarboxylate:NAD(P)+ oxidoreductase | NAD + tetrahydrodipicolinate ⇌ Dihydrodipicolinate + NADH + H+ | cytosol | 1.3.1.26 | hit:NTHI1621 | -
(S)-2,3,4,5-tetrahydropyridine-2,6-dicarboxylate:NAD(P)+ oxidoreductase | NADP + tetrahydrodipicolinate ⇌ NADPH + H+ + Dihydrodipicolinate | cytosol | 1.3.1.26 | hit:NTHI1621 | -

Genes: hiw:NTHI477_00603, halk:CUU95_12670, thu:AC731_011185, hmo:HM1_1592, hit:NTHI0884, ble:BleG1_2410, hin:HI1634, sper:EW093_11820, hit:NTHI0182, hiw:NTHI477_00958, hiw:NTHI477_00604, hit:NTHI1621